Organism: Saccharomyces cerevisiae S288C
Source: YMDB

Reactions of these enzymes among the pathway's metabolites:
1. PA(16:0/16:0) + Hydrogen Ion + Cytidine triphosphate => Pyrophosphate + CDP-DG(12:0/24:0); enzyme: Phosphatidate cytidylyltransferase (CDS1), Phosphatidate cytidylyltransferase, mitochondrial (TAM41)
2. CDP-DG(12:0/24:0) + Glycerol 3-phosphate => PGP(12:0/24:0) + Hydrogen Ion + Cytidine monophosphate; enzyme: CDP-diacylglycerol--glycerol-3-phosphate 3-phosphatidyltransferase (PGS1)
3. PGP(12:0/24:0) + Water => Phosphate + PG(12:0/24:0); enzyme: Phosphatidylglycerophosphatase GEP4, mitochondrial (GEP4)
4. PG(12:0/24:0) + CDP-DG(12:0/24:0) => Cytidine monophosphate + Hydrogen Ion + CL(12:0/24:0/12:0/24:0); enzyme: Cardiolipin synthase (CRD1)
5. CL(12:0/24:0/12:0/24:0) => 1-MLCL(0:0/16:0/16:0/16:0); enzyme: Cld1p (N1P9W4)
6. 2-MLCL(16:0/16:0/16:0/0:0) => CL(12:0/24:0/12:0/24:0); enzyme: Taz1p (N1NWI7)

Proteins:
Probable 1-acyl-sn-glycerol-3-phosphate acyltransferase (SLC1, YDL052C, P33333); Glycerol-3-phosphate O-acyltransferase 1 (GPT1, YBL011W, P32784); Glycerol-3-phosphate O-acyltransferase 2 (GPT2, YKR067W, P36148); Lysophospholipid acyltransferase (ALE1, YOR175C, Q08548); CDP-diacylglycerol--glycerol-3-phosphate 3-phosphatidyltransferase (PGS1, YCL004W, P25578); Phosphatidate cytidylyltransferase (CDS1, YBR029C, P38221); Cardiolipin synthase (CRD1, YDL142C, Q07560); Lipase 5 (TGL5, YOR081C, Q12043); Lipase 4 (TGL4, YKR089C, P36165); Phosphatidylglycerophosphatase GEP4, mitochondrial (GEP4, YHR100C, P38812); Taz1p (N1NWI7); Cld1p (N1P9W4); Mitochondrial distribution and morphology protein 35 (MDM35, YKL053C-A, O60200); Mitochondrial distribution and morphology protein 10 (MDM10, YAL010C, P18409); Maintenance of mitochondrial morphology protein 1 (MMM1, YLL006W, P41800); Mitochondrial distribution and morphology protein 34 (MDM34, YGL219C, P53083); Phosphatidate cytidylyltransferase, mitochondrial (TAM41, YGR046W, P53230); Protein UPS1, mitochondrial (UPS1, YLR193C, Q05776); Lysophosphatidic acid:oleoyl-CoA acyltransferase 1 (LOA1, YPR139C, Q06508); Mitochondrial distribution and morphology protein 12 (MDM12, YOL009C, Q92328)

Metabolites:
Coenzyme A; Glycerol 3-phosphate; Pyrophosphate; LPA(16:0/0:0); Cytidine triphosphate; Palmityl-CoA; Dihydroxyacetone phosphate; Cytidine monophosphate; NADPH; NADP; hexadec-2-enoyl-CoA; palmitoyl-CoA; hydron; water; phosphate; PA(16:0/16:0); CL(12:0/24:0/12:0/24:0); 1-MLCL(0:0/16:0/16:0/16:0); 2-MLCL(16:0/16:0/16:0/0:0); CDP-DG(12:0/24:0); PGP(12:0/24:0); PG(12:0/24:0); Glycerone phosphate

Pathway: Cardiolipin Biosynthesis CL(12:0/24:0/12:0/24:0) (PW008064)